One subsystem of all_models_refined (auz107/DS_Lab), a genome-scale metabolic model of Aspergillus niger: 120 reactions.

1. ATP permease
   ATP (ATPe) <=> ATP (ATP)

2. AMP permease
   AMP (AMPe) <=> AMP (AMP)

3. Allantoin permease
   Allantoin (ATNe) <=> Allantoin (ATN)

4. Hypoxanthine permease
   Hypoxanthine (HYXNe) <=> Hypoxanthine (HYXN)

5. Uracil permease
   Uracil (URAe) <=> Uracil (URA)

6. Uridine permease
   Uridine (URIe) <=> Uridine (URI)

7. Adenine permease
   Adenine (ADe) <=> Adenine (AD)

8. Quinolinate permease
   Quinolinate (QUINe) <=> Quinolinate (QUIN)

9. Nicotinate permease
   Nicotinate (NICAe) <=> Nicotinate (NICA)

10. Nicotinamide permease
   Nicotinamide (NICDe) <=> Nicotinamide (NICD)

11. Xanthine permease
   Xanthine (XANe) <=> Xanthine (XAN)

12. L-Kynurenine permease
   L-Kynurenine (KYNe) <=> L-Kynurenine (KYN)

13. 1076
   3-cyanopyridine (3CPYRDe) <=> 3-cyanopyridine (3CPYRD)

14. Anthranilate transporter
   Anthranilate (ANe) <=> Anthranilate (AN)

15. Phenylacetate transporter
   Phenylacetate (PHACe) <=> Phenylacetate (PHAC)

16. Mandelate-transporter
   D-mandelate (DMANDe) <=> D-mandelate (DMAND)

17. Mandelate-transporter
   L-mandelate (LMANDe) <=> L-mandelate (LMAND)

18. 1081
   Phenylacetaldehyde (PHALe) <=> Phenylacetaldehyde (PHAL)

19. benzoate transporter
   Benzoic acid (BAe) <=> Benzoic acid (BA)

20. 1083
   Benzonitrile (BNe) <=> Benzonitrile (BN)

21. 1084
   3-Dehydroshikimate (DHSKe) <=> 3-Dehydroshikimate (DHSK)

22. salicylate transporter
   Salicylate (SALIe) <=> Salicylate (SALI)

23. 1086
   Phenylpyruvate (PHPYRe) <=> Phenylpyruvate (PHPYR)

24. 1087
   Benzoylamine (BAMNe) <=> Benzoylamine (BAMN)

25. 1088
   Resocinol (RESe) <=> Resocinol (RES)

26. 1089
   Coumarate (COUMe) <=> Coumarate (COUM)

27. 1090
   Dimethylterephthalate (DMTe) <=> Dimethylterephthalate (DMT)

28. 1091
   Terephthalate (TPHTHe) <=> Terephthalate (TPHTH)

29. 1092
   Protocatechuate (PCCe) <=> Protocatechuate (PCC)

30. 1093
   Ferulic acid (FERe) <=> Ferulic acid (FER)

31. 1094
   Vanillate (VANe) <=> Vanillate (VAN)

32. 1095
   Indole (INDe) <=> Indole (IND)

33. 1096
   3-hydroxybenzoate; m-hydroxybenzoate (3HBAe) <=> 3-hydroxybenzoate; m-hydroxybenzoate (3HBA)

34. 1097
   n-butylamine (BUTN) <=> n-butylamine (BUTNe)

35. 1098
   Pentylamine (PENN) <=> Pentylamine (PENNe)

36. 1099
   Orthophosphate (PIe) <=> Orthophosphate (PI)

37. 1100
   NH3 (NH3e) <=> NH3 (NH3)

38. 1101
   Nitrate (HNO3e) <=> Nitrate (HNO3)

39. 1102
   Sulfite (H2SO3e) => Sulfite (H2SO3)

40. Choline sulphate permease
   Choline sulphate (CHOSLFe) <=> Choline sulphate (CHOSLF)

41. Sulphate permease
   Sulfate (SLFe) <=> Sulfate (SLF)

42. 1105
   dethiobiotin <=> Dethiobiotin

43. 1106
   Urea (UREAe) <=> Urea (UREA)

44. Ochratoxin A exporter
   Ochratoxin A (OTA) => Ochratoxin A (OTAe)

45. 1108
   Glycerone (DHA/dihydroxyacetone) (GLYNe) <=> Glycerone (DHA/dihydroxyacetone) (GLYN)

46. 1109
   alpha,alpha-Trehalose (TREe) <=> alpha,alpha-Trehalose (TRE)

47. 1110
   Lactose (LACTe) => Lactose (LACT)

48. 1111
   Maltose (MLTe) => Maltose (MLT)

49. 1112
   D-Galactose (GLACe) => D-Galactose (GLAC)

50. 1113
   alpha-D-Glucose (GLCe) => alpha-D-Glucose (GLC)

51. 1114
   D-Glucose (DGLCe) <=> D-Glucose (DGLC)

52. 1115
   beta-D-Glucose (bDGLCe) => beta-D-Glucose (bDGLC)

53. 1116
   D-Fructose (FRUe) => D-Fructose (FRU)

54. 1117
   D-Mannose (MANe) => D-Mannose (MAN)

55. 1118
   L-Iditol (IDOLe) <=> L-Iditol (IDOL)

56. 1119
   L-Sorbose (SORe) <=> L-Sorbose (SOR)

57. 1120
   L-rhamnose <=> L-Rhamnose

58. 1121
   D-Arabinose (ARABe) => D-Arabinose (ARAB)

59. 1122
   L-Arabinose (LARABe) => L-Arabinose (LARAB)

60. 1123
   D-Ribose (RIBe) => D-Ribose (RIB)

61. 1124
   D-Ribulose (RLe) => D-Ribulose (RL)

62. 1125
   D-Xylose (XYLe) => D-Xylose (XYL)

63. 1126
   D-Xylulose (XULe) => D-Xylulose (XUL)

64. 1127
   L-Xylulose (LXULe) => L-Xylulose (LXUL)

65. 1128
   D-Erythrose (Ee) => D-Erythrose (E)

66. 1129
   L-Erythrulose (EUe) => L-Erythrulose (EU)

67. 1130
   Glycerol (GLe) <=> Glycerol (GL)

68. 1131
   Erythritol (EOLe) <=> Erythritol (EOL)

69. 1132
   D-Arabitol (AOLe) <=> D-Arabitol (AOL)

70. 1133
   L-Arabitol (LAOLe) <=> L-Arabitol (LAOL)

71. 1134
   Ribitol (RIBOLe) <=> Ribitol (RIBOL)

72. 1135
   Xylitol (XOLe) <=> Xylitol (XOL)

73. 1136
   Galactitol (GALOLe) <=> Galactitol (GALOL)

74. 1137
   D-Mannitol (MNTe) <=> D-Mannitol (MNT)

75. 1138
   D-Sorbitol (SOTe) <=> D-Sorbitol (SOT)

76. 1139
   (S)-Malate (MALe) <=> (S)-Malate (MAL)

77. 1140
   2-Oxoglutarate (AKGe) <=> 2-Oxoglutarate (AKG)

78. 1141
   cis-Aconitate (ACOe) <=> cis-Aconitate (ACO)

79. 1142
   Citrate (CITe) <=> Citrate (CIT)

80. 1143
   Fumarate (FUMe) <=> Fumarate (FUM)

81. 1144
   Isocitrate (ICITe) <=> Isocitrate (ICIT)

82. 1145
   Oxalate (OXALe) <=> Oxalate (OXAL)

83. 1146
   Oxaloacetate (OAe) <=> Oxaloacetate (OA)

84. 1147
   Pyruvate (PYRe) <=> Pyruvate (PYR)

85. 1148
   Succinate (SUCCe) <=> Succinate (SUCC)

86. 1149
   D-Galactonate (GALNTe) <=> D-Galactonate (GALNT)

87. 1150
   D-Galacturonate (GALUNTe) => D-Galacturonate (GALUNT)

88. 1151
   D-Gluconate (GLCNTe) <=> D-Gluconate (GLCNT)

89. 1152
   D-Glucuronate (GLCUNTe) <=> D-Glucuronate (GLCUNT)

90. 1153
   Kojic acid (KOJAe) <=> Kojic acid (KOJA)

91. 1154
   Tartrate (TARe) <=> Tartrate (TAR)

92. 1155
   Propionate (PROPe) <=> Propionate (PROP)

93. 1156
   Quinate (QTe) <=> Quinate (QT)

94. 1157
   Shikimate (SMEe) <=> Shikimate (SME)

95. 1158
   4-Aminobutanoate (GABAe) <=> 4-Aminobutanoate (GABA)

96. 1159
   Glycine (GLYe) => Glycine (GLY)

97. 1160
   L-Alanine (ALAe) => L-Alanine (ALA)

98. 1161
   beta-Alanine (bALAe) => beta-Alanine (bALA)

99. 1162
   L-Arginine (ARGe) => L-Arginine (ARG)

100. 1163
   L-Asparagine (ASNe) => L-Asparagine (ASN)

101. 1164
   L-Aspartate (ASPe) => L-Aspartate (ASP)

102. 1165
   L-Cysteine (CYSe) => L-Cysteine (CYS)

103. 1166
   L-Glutamate (GLUe) => L-Glutamate (GLU)

104. 1167
   L-Glutamine (GLNe) => L-Glutamine (GLN)

105. 1168
   L-Histidine (HISe) => L-Histidine (HIS)

106. 1169
   L-Isoleucine (ILEe) => L-Isoleucine (ILE)

107. 1170
   L-Leucine (LEUe) => L-Leucine (LEU)

108. 1171
   L-Lysine (LYSe) => L-Lysine (LYS)

109. 1172
   L-Methionine (METe) => L-Methionine (MET)

110. 1173
   L-Phenylalanine (PHEe) => L-Phenylalanine (PHE)

111. 1174
   L-Proline (PROe) => L-Proline (PRO)

112. 1175
   L-Serine (SERe) => L-Serine (SER)

113. 1176
   L-Threonine (THRe) => L-Threonine (THR)

114. 1177
   L-Tryptophan (TRPe) => L-Tryptophan (TRP)

115. 1178
   L-Tyrosine (TYRe) => L-Tyrosine (TYR)

116. 1179
   L-Valine (VALe) => L-Valine (VAL)

117. 1180
   L-Citrulline (CITRe) <=> L-Citrulline (CITR)

118. 1181
   L-Ornithine (ORNe) <=> L-Ornithine (ORN)

119. 1182
   Propionaldehyde (PROPALe) => Propionaldehyde (PROPAL)

120. 1183
   Acetaldehyde (ACALe) <=> Acetaldehyde (ACAL)

Subsystem: Carrier-mediated transport across the cytoplasmatic membrane